carveme_model (segrelab/GEM-hot1a3), a genome-scale metabolic model of an organism or community that the file does not name: subsystems with one or two reactions
The model file names no subsystems; reactions are grouped by the subsystem or pathway that their identifiers have in BiGG, VMH, KEGG or MetaCyc, so a group may be only a fragment of its pathway.

Pantothenate and CoA biosynthesis
1. 2-dehydropantoate formaldehyde-lyase (3-methyl-2-oxobutanoate-forming) (2DHPFALDL), EC 2.1.2.11, 4.1.2.12
   2-Dehydropantoate ⇌ 3-Methyl-2-oxobutanoate + Formaldehyde  (cytosol)

3PG transport
1. 3 Phospho D glycerate transport inout via proton symport (3PGt6)
   3-Phospho-D-glycerate [extracellular space] + H+ [extracellular space] → 3-Phospho-D-glycerate [cytosol] + H+ [cytosol]

Aminosugars metabolism
1. Phosphoacetylglucosamine mutase (ACGAMPM), EC 5.4.2.3
   N-Acetyl-D-glucosamine 6-phosphate ⇌ N-Acetyl-D-glucosamine 1-phosphate  (cytosol)

Energy Production and Conversion
1. Acetolactate synthase (ACLS_a), EC 2.2.1.6
   H+ + Pyruvate + Thiamine diphosphate → CO2 + Hydroxy ethyl Thiamin diphosphate  (cytosol)

Lipids
1. Acyl-CoA dehydrogenase (hexadecanoyl-CoA) (ACOAD7)
   NAD+ + Palmitoyl-CoA (n-C16:0CoA) ⇌ H+ + Trans-Hexadec-2-enoyl-CoA + NADH  (cytosol)
   Genes: WP_014976690.1

Propanoate metabolism
1. Acetyl-CoA synthase (propionate) (ACS2), EC 6.2.1.17
   ATP + CoA + Propionate (n-C3:0) → AMP + Propanoyl-CoA + Diphosphate  (cytosol)

Secondary transporters
1. Chorismate transport inout via proton symport (CHORt2)
   Chorismate [extracellular space] + H+ [extracellular space] → Chorismate [cytosol] + H+ [cytosol]

Nucleotides
1. Adenylate kinase (CPK1)
   CMP + CTP ⇌ 2 CDP  (cytosol)
2. Nucleoside-diphosphatase (dUDP) (NDP8), EC 3.6.1.23
   DUDP + H2O → DUMP + H+ + Phosphate  (cytosol)

Folate biosynthesis
1. Dihydroneopterin aldolase (DHNPA)
   Dihydroneopterin → 2 Amino 4 hydroxy 6 hydroxymethyl 7 8 dihydropteridine + Glycolaldehyde  (cytosol)
2. Dihydropteroate synthase (DHPS)
   2 Amino 4 hydroxy 6 hydroxymethyl 7 8 dihydropteridine + 4-Aminobenzoate → Dihydropteroate + H2O  (cytosol)

Pyrimidine Biosynthesis
1. Dihydoorotic acid dehydrogenase (DHORD_NAD), EC 1.3.1.14
   NADH + Orotate + H+ → (S)-Dihydroorotate + NAD+  (cytosol)

Fatty acid activation
1. Fatty acid  CoA ligase  octadecanoate (FACOAL180), EC 6.2.1.3
   ATP + CoA + Octadecanoate (n-C18:0) → AMP + Diphosphate + Stearoyl-CoA (n-C18:0CoA)  (cytosol)
2. Fatty-acid--CoA ligase (octanoate) (FACOAL80), EC 6.2.1.3
   ATP + CoA + Octanoate (n-C8:0) → AMP + Octanoyl-CoA (n-C8:0CoA) + Diphosphate  (cytosol)

Fatty Acid Metabolism
1. Fatty acid synthase  n C181 (FAS181)
   4 H+ + Hexadecanoate (n-C16:0) + Malonyl CoA + 3 NADPH + O2 → CO2 + CoA + 3 H2O + 3 NADP+ + Octadecenoate (n-C18:1)  (cytosol)

Butanoate metabolism
1. HCO3 equilibration reaction (HCO3E), EC 4.2.1.1
   CO2 + H2O ⇌ H+ + Bicarbonate  (cytosol)
   Genes: none (spontaneous)

Inositol phosphate metabolism
1. Myo Inositol 1 phosphate synthase (MI1PS), EC 5.5.1.4
   D-Glucose 6-phosphate → 1D-myo-Inositol 1-phosphate  (cytosol)

Nicotinate and nicotinamide metabolism
1. NAPRTase (rev) (NAPRT), EC 2.4.2.11
   H+ + Nicotinate + 5-Phospho-alpha-D-ribose 1-diphosphate ⇌ Nicotinate D-ribonucleotide + Diphosphate  (cytosol)

Other
1. Ammomnium proton dissociation (NH3c)
   H+ + Ammonia ⇌ Ammonium  (cytosol)
   Genes: none (spontaneous)

Sulfur metabolism
1. PAPSSH, EC 3.6.2.2
   2 H+ + Adenosine 3',5'-bisphosphate + Sulfate ⇌ H2O + 3'-Phosphoadenylyl sulfate  (cytosol)

ROS Detoxification
1. Superoxide dismutase (SPODM), EC 1.15.1.1
   2 H+ + 2 Superoxide anion → Hydrogen peroxide + O2  (cytosol)
   Genes: WP_014948764.1

Pyrimidine metabolism
1. Thymidylate synthase (FAD dependent) (TMDS3), EC 2.1.1.148
   DUMP + H+ + 5,10-Methylenetetrahydrofolate + NADPH → DTMP + NADP+ + 5,6,7,8-Tetrahydrofolate  (cytosol)

Amino sugar and nucleotide sugar metabolism
1. UAGHD
   H+ + NADH + UDP-N-acetyl-3-O-(1-carboxyvinyl)-D-glucosamine → NAD+ + UDP-N-acetylmuramate  (cytosol)

Heavy Metal Tolerance
1. Zinc  Zn2  transport out via proton antiport  cytosolexternal (ZN2t5)
   H+ [periplasm] + Zinc [cytosol] → H+ [cytosol] + Zinc [extracellular space]

Biomass and maintenance functions
1. ATP maintenance requirement (ATPM), EC 3.6.1.15, 3.6.1.3, 3.6.1.5
   ATP + H2O → ADP + H+ + Phosphate  (cytosol)

Stickland Reaction
1. D-alanine transaminase (ALATA_D), EC 2.6.1.21
   2-Oxoglutarate + D-Alanine ⇌ D-Glutamate + Pyruvate  (cytosol)

One carbon pool by folate
1. FGFT_1
   N1-(5-Phospho-D-ribosyl)glycinamide + H2O + 5,10-Methenyltetrahydrofolate → N2-Formyl-N1-(5-phospho-D-ribosyl)glycinamide + 2 H+ + 5,6,7,8-Tetrahydrofolate  (cytosol)

Oxidoreduction of electron transfer metabolites
1. NADH dehydrogenase (ubiquinone-8 & 3.5 protons) (NADH6), EC 1.6.5.3
   4.5 H+ [cytosol] + NADH [cytosol] + Ubiquinone-8 [cytosol] → 3.5 H+ [extracellular space] + NAD+ [cytosol] + Ubiquinol-8 [cytosol]

Photorespiration/Glyoxylate Degredation
1. Oxalate decarboxylase (OXADC), EC 4.1.1.2
   H+ + Oxalate → CO2 + Formate  (cytosol)

Phenylalanine, tyrosine and tryptophan biosynthesis
1. SKDH_1
   3-Dehydroshikimate + H+ + NADH → NAD+ + Shikimate  (cytosol)

Riboflavin metabolism
1. Acid phosphatase (FMN) (ACP1_FMN), EC 3.1.3.102, 3.1.3.2
   FMN C17H19N4O9P + H2O → Phosphate + Riboflavin C17H20N4O6  (cytosol)

Carbohydrate Metabolism
1. Hexokinase (D-glucose:ATP) (HEX1_1)
   ATP + D-Glucose → ADP + D-Glucose 6-phosphate + H+  (cytosol)

Nitrite metabolism
1. NTRARz
   Nitrate + Reduced thioredoxin → H2O + Nitrite + Oxidized thioredoxin  (cytosol)

Nitrogen metabolism
1. Nitrite Reductase (NADPH) (NTRIR2y), EC 1.7.1.4
   5 H+ + 3 NADPH + Nitrite → 2 H2O + 3 NADP+ + Ammonium  (cytosol)

Glyoxylate Metabolism
1. Glyoxalate carboligase (GLXCL), EC 4.1.1.47
   2 Glyoxylate + H+ → 2-Hydroxy-3-oxopropanoate + CO2  (cytosol)
2. Glycerate kinase (GLYCK), EC 2.7.1.31
   ATP + (R)-Glycerate → 3-Phospho-D-glycerate + ADP + H+  (cytosol)

Glyoxylate and dicarboxylate metabolism
1. Tartronate semialdehyde reductase (NADP) (TRSARyr)
   2-Hydroxy-3-oxopropanoate + H+ + NADPH → (R)-Glycerate + NADP+  (cytosol)